Butanoate metabolism in Staphylococcus aureus subsp aureus ED133
Subsystem of AGORA2 Staphylococcus aureus subsp aureus ED133, a genome-scale metabolic model of Staphylococcus aureus subsp aureus ED133, version 2.01. It holds 5 reactions and 5 genes.

reaction | equation | compartment | EC | gene rule | PMID
ACLDC: acetolactate decarboxylase | (S)-2-Acetolactate + H+ => (R)-Acetoin + CO2 | cytosol | 4.1.1.5 | SAOV_RS13925 or SAOV_RS11865 | -
ACTNDH: acetoin dehydrogenase complex | (R)-Acetoin + CoA + NAD+ <=> Acetaldehyde + Acetyl-CoA + H+ + NADH | cytosol | 2.3.1.190 | - | -
BTDD_RR: R R butanediol dehydrogenase | R R 2 3 Butanediol + NAD+ <=> (R)-Acetoin + H+ + NADH | cytosol | 1.1.1.4 | SAOV_RS00380 | -
ACOAD1: acyl-CoA dehydrogenase (butanoyl-CoA) | crotonoyl-CoA(4-) + H+ + NADH <=> Butanoyl-CoA + NAD+ | cytosol | 1.3.8.1 | SAOV_RS00625 or SAOV_RS12250 | -
ACOAD2: acyl-CoA dehydrogenase (hexanoyl-CoA) | H+ + trans-Hex-2-enoyl-CoA + NADH <=> Hexanoyl-CoA (n-C6:0CoA) + NAD+ | cytosol | 1.3.8.1 | SAOV_RS12250 or SAOV_RS00625 | -